Cardiolipin Biosynthesis CL(20:5(5Z,8Z,11Z,14Z,17Z)/22:5(7Z,10Z,13Z,16Z,19Z)/16:1(9Z)/18:0) (SMP0341852)

Organism: Mus musculus
Category: Metabolite Pathway / Metabolic

Summary:
Cardiolipin (CL) is an important component of the inner mitochondrial membrane where it constitutes about 20% of the total lipid composition. It is essential for the optimal function of numerous enzymes that are involved in mitochondrial energy metabolism (Wikipedia). Cardiolipin biosynthesis occurs mainly in the mitochondria, but there also exists an alternative synthesis route for CDP-diacylglycerol that takes place in the endoplasmic reticulum. This second route may supplement this pathway. All membrane-localized enzymes are coloured dark green in the image. First, dihydroxyacetone phosphate (or glycerone phosphate) from glycolysis is used by the cytosolic enzyme glycerol-3-phosphate dehydrogenase [NAD(+)] to synthesize sn-glycerol 3-phosphate. Second, the mitochondrial outer membrane enzyme glycerol-3-phosphate acyltransferase esterifies an acyl-group to the sn-1 position of sn-glycerol 3-phosphate to form 1-acyl-sn-glycerol 3-phosphate (lysophosphatidic acid or LPA). Third, the enzyme 1-acyl-sn-glycerol-3-phosphate acyltransferase converts LPA into phosphatidic acid (PA or 1,2-diacyl-sn-glycerol 3-phosphate) by esterifying an acyl-group to the sn-2 position of the glycerol backbone. PA is then transferred to the inner mitochondrial membrane to continue cardiolipin synthesis. Fourth, magnesium-dependent phosphatidate cytidylyltransferase catalyzes the conversion of PA into CDP-diacylglycerol. Fifth, CDP-diacylglycerol--glycerol-3-phosphate 3-phosphatidyltransferase synthesizes phosphatidylglycerophosphate (PGP). Sixth, phosphatidylglycerophosphatase and protein-tyrosine phosphatase dephosphorylates PGP to form phosphatidylglycerol (PG). Last, cardiolipin synthase catalyzes the synthesis of cardiolipin by transferring a phosphatidyl group from a second CDP-diacylglycerol to PG. It requires a divalent metal cation cofactor.

References:
PMID 3027100, PMID 3755721, PMID 3015943, PMID 1721057, PMID 16682971, PMID 16141072